Mycoplasma_pneumoniae_M129_SEED_model (dengxiao01/model_contorl): Exchange and demand reactions
Organism: Mycoplasmoides pneumoniae M129
20 reactions.

Boundary reactions, extracellular region, both ways: H(+); L-alanylglycine; Ala L Thr L; L-alanyl-L-aspartate; L-alanyl-L-glutamine; Ala L glu L; L-alanyl-L-leucine; Gly asn L; glycyl-L-glutamine; Gly glu L; glycyl-L-methionine; Gly pro L; Gly-Leu; Met L ala L; Gly-Asp; Gly-Phe; L-alanyl-L-histidine; Gly-Cys; Gly-Tyr.

Boundary reactions, cytoplasm, both ways: BIOMASS.